Pentose and glucuronate interconversions in Homo sapiens
Subsystem of Generic genome-scale metabolic model of Homo sapiens (QuantitativeBiology/ai-hackathon-humangem), a genome-scale metabolic model of Homo sapiens. It holds 16 reactions and 10 genes.

- D-xylose + H+ + NADPH <-> NADP+ + xylitol in the cytosol. xylitol:NADP+ oxidoreductase (EC 1.1.1.21), encoded by AKR1B1.
- NAD+ + xylitol -> H+ + L-xylulose + NADH in the cytosol. xylitol:NAD oxidoreductase (EC 1.1.1.15), no gene assigned. PMID 13373783.
- H+ + L-xylulose + NADPH -> NADP+ + xylitol in the cytosol. Xylitol:NADP+ 4-oxidoreductase (L-xylulose-forming) (EC 1.1.1.10), encoded by DCXR. PMID 28341, 4397414, 6821187.
- NAD+ + xylitol -> D-xylulose + H+ + NADH in the cytosol. xylitol:NAD+ 2-oxidoreductase (D-xylulose-forming) (EC 1.1.1.9), encoded by SORD.
- ADP + D-xylulose-5-phosphate + H+ <-> ATP + D-xylulose in the cytosol. ATP:D-xylulose 5-phosphotransferase (EC 2.7.1.17), encoded by XYLB.
- H+ + L-xylulose + NADH <-> L-arabitol + NAD+ in the cytosol. L-arabinitol:NAD+ 4-oxidoreductase (L-xylulose-forming), no gene assigned.
- 3-dehydro-L-gulonate + H+ <-> CO2 + L-xylulose in the cytosol. 3-Dehydro-L-gulonate carboxy-lyase, no gene assigned.
- D-xylose + NADP+ -> D-xylonolactone + H+ + NADPH in the cytosol. D-xylose:NADP+ 1-oxidoreductase (EC 1.1.1.179), encoded by DHDH.
- H+ + L-arabinose + NADPH -> L-arabitol + NADP+ in the cytosol. L-Arabitol:NADP+ 1-oxidoreductase (EC 1.1.1.21, 1.1.1.2), encoded by AKR7A2 or AKR1B1 or AKR1A1.
- glucuronate + H+ + NADPH <-> L-gulonate + NADP+ in the endoplasmic reticulum. L-gulonate:NADP+ 6-oxidoreductase (EC 1.1.1.19, 1.1.1.2), encoded by AKR1A1.
- 3-dehydro-L-gulonate + H+ + NADH <-> L-gulonate + NAD+ in the cytosol. L-Gulonate:NAD+ 3-oxidoreductase (EC 1.1.1.45), encoded by CRYL1.
- glucuronate + H+ + NADPH <-> L-gulonate + NADP+ in the cytosol. L-gulonate:NADP+ 6-oxidoreductase (EC 1.1.1.2), encoded by AKR1A1. PMID 1748675.
- ATP + D-ribulose -> ADP + H+ + ribulose-5-phosphate in the cytosol. ATP:D-ribulose 5-phosphotransferase (EC 2.7.1.15), encoded by RBKS.
- H2O + UDP-glucuronate -> D-glucuronate 1-phosphate + 2 H+ + UMP in the cytosol. ALG5 dolichyl-phosphate beta-glucosyltransferase (UDP-glucuronate) (EC 2.4.1.117), encoded by ALG5.
- D-glucuronate 1-phosphate + H2O -> glucuronate + Pi in the cytosol. D-glucuronate 1-phosphate hydrolysis, no gene assigned.
- H2O + UDP-glucuronate -> glucuronate + H+ + UDP in the cytosol. UDP-glucuronate glucuronohydrolase (EC 4.1.1.35), no gene assigned.

Genes: DCXR, AKR1B1, SORD, DHDH, XYLB, AKR1A1, AKR7A2, CRYL1, RBKS, ALG5